Lactobacillus_reuteri_MM2_3_ (opencobra/cobratoolbox): Starch and sucrose metabolism
Organism: Limosilactobacillus reuteri MM2-3
11 reactions and 4 genes.

1. Maltodextrin glucosidase (dextrin) (DEXTRINASE)
   5 Water + Dextrin -> 6 D-glucose  (cytosol)
   Genes: 585517.3.peg.489

2. Maltose phosphorylase (MLTP4)
   hydrogenphosphate + Maltose <-> D-glucose + beta D-Glucose 1-phosphate  (cytosol)
   Genes: 585517.3.peg.461

3. alpha,alpha-Trehalose:orthophosphate beta-D-glucosyltransferase (TREGLUDR2)
   hydrogenphosphate + Trehalose <-> D-glucose + beta D-Glucose 1-phosphate  (cytosol)
   Genes: 585517.3.peg.461

4. Isomaltose 6-alpha-D-glucanohydrolase (ISOMALT)
   Water + Isomaltose, Brachiose -> 2 D-glucose  (cytosol)
   Genes: 585517.3.peg.489

5. Maltodextrin glucosidase (maltoheptaose) (MLTG5), EC 3.2.1.20
   Water + maltoheptaose -> D-glucose + Maltohexaose  (cytosol)
   Genes: 585517.3.peg.489

6. Maltodextrin glucosidase (maltohexaose) (MLTG4), EC 3.2.1.20
   Water + Maltohexaose -> D-glucose + maltopentaose  (cytosol)
   Genes: 585517.3.peg.489

7. Maltodextrin glucosidase (maltopentaose) (MLTG3), EC 3.2.1.20, 3.2.1.74
   Water + maltopentaose -> D-glucose + Maltotetraose  (cytosol)
   Genes: 585517.3.peg.489

8. Maltodextrin glucosidase (maltotetraose) (MLTG2)
   Water + Maltotetraose -> D-glucose + maltotriose  (cytosol)
   Genes: 585517.3.peg.489

9. Maltodextrin glucosidase (maltotriose) (MLTG1), EC 3.2.1.20
   Water + maltotriose -> D-glucose + Maltose  (cytosol)
   Genes: 585517.3.peg.489

10. alpha-glucosidase (MALT), EC 3.2.1.20
   Water + Maltose -> 2 D-glucose  (cytosol)
   Genes: 585517.3.peg.489 or 585517.3.peg.782

11. maltose O-acetyltransferase (MALTATr), EC 2.3.1.79
   Acetyl-CoA + Maltose <-> Coenzyme A + Acetyl-maltose  (cytosol)
   Genes: 585517.3.peg.1086

Genes: 585517.3.peg.489, 585517.3.peg.782, 585517.3.peg.1086, 585517.3.peg.461